A KEGG organism pathway
Organism: Fructobacillus americanaquae (Prokaryotes > Bacteria > Bacilli > Fructobacillus)
Genes are placed on KEGG's reference pathway by orthology. The organism may not use every step.

Reaction sequence 1
1. Chorismate <=> Anthranilate. Chorismate + Ammonia <=> Anthranilate + Pyruvate + H2O (R00985, EC 4.1.3.27). Catalysed by anthranilate synthase component I: M3M36_05405; anthranilate synthase component II: M3M36_05410. Alternatively: Chorismate + L-Glutamine <=> Anthranilate + Pyruvate + L-Glutamate (R00986, EC 4.1.3.27). Catalysed by anthranilate synthase component I: M3M36_05405; anthranilate synthase component II: M3M36_05410.
2. Anthranilate <=> N-(5-Phospho-D-ribosyl)anthranilate. N-(5-Phospho-D-ribosyl)anthranilate + Diphosphate <=> Anthranilate + 5-Phospho-alpha-D-ribose 1-diphosphate (R01073, EC 2.4.2.18). Catalysed by anthranilate phosphoribosyltransferase: trpD (M3M36_05415).
3. N-(5-Phospho-D-ribosyl)anthranilate <=> 1-(2-Carboxyphenylamino)-1-deoxy-D-ribulose 5-phosphate (R03509, EC 5.3.1.24). Catalysed by phosphoribosylanthranilate isomerase: M3M36_05425.
4. 1-(2-Carboxyphenylamino)-1-deoxy-D-ribulose 5-phosphate <=> Indoleglycerol phosphate. 1-(2-Carboxyphenylamino)-1-deoxy-D-ribulose 5-phosphate <=> Indoleglycerol phosphate + CO2 + H2O (R03508, EC 4.1.1.48). Catalysed by indole-3-glycerol phosphate synthase: trpC (M3M36_05420).
5. Indoleglycerol phosphate <=> L-Tryptophan. L-Serine + Indoleglycerol phosphate <=> L-Tryptophan + D-Glyceraldehyde 3-phosphate + H2O (R02722, EC 4.2.1.20). Catalysed by tryptophan synthase alpha chain: trpA (M3M36_05435); tryptophan synthase beta chain: trpB (M3M36_05430).

Reaction sequence 2
1. L-Aspartate <=> 4-Phospho-L-aspartate. ATP + L-Aspartate <=> ADP + 4-Phospho-L-aspartate (R00480, EC 2.7.2.4). Catalysed by aspartate kinase: M3M36_00175.
2. 4-Phospho-L-aspartate <=> L-Aspartate 4-semialdehyde. L-Aspartate 4-semialdehyde + Orthophosphate + NADP+ <=> 4-Phospho-L-aspartate + NADPH + H+ (R02291, EC 1.2.1.11). Catalysed by aspartate-semialdehyde dehydrogenase: M3M36_00195.
3. L-Aspartate 4-semialdehyde <=> L-Homoserine. L-Homoserine + NAD+ <=> L-Aspartate 4-semialdehyde + NADH + H+ (R01773, EC 1.1.1.3). Catalysed by homoserine dehydrogenase: M3M36_00185. Alternatively: L-Homoserine + NADP+ <=> L-Aspartate 4-semialdehyde + NADPH + H+ (R01775, EC 1.1.1.3). Catalysed by homoserine dehydrogenase: M3M36_00185.
4. L-Homoserine <=> O-Phospho-L-homoserine. ATP + L-Homoserine <=> ADP + O-Phospho-L-homoserine (R01771, EC 2.7.1.39). Catalysed by homoserine kinase: thrB (M3M36_00180).
5. O-Phospho-L-homoserine <=> L-Threonine. O-Phospho-L-homoserine + H2O <=> L-Threonine + Orthophosphate (R01466, EC 4.2.3.1). Catalysed by threonine synthase: thrC (M3M36_00190).

Reaction sequence 3
1. Dimethylallyl diphosphate + Isopentenyl diphosphate <=> Geranyl diphosphate. Dimethylallyl diphosphate + Isopentenyl diphosphate <=> Diphosphate + Geranyl diphosphate (R01658, EC 2.5.1.1). Catalysed by geranylgeranyl diphosphate synthase, type II: M3M36_06025.
2. Geranyl diphosphate + Isopentenyl diphosphate <=> trans,trans-Farnesyl diphosphate. Geranyl diphosphate + Isopentenyl diphosphate <=> Diphosphate + trans,trans-Farnesyl diphosphate (R02003, EC 2.5.1.10). Catalysed by geranylgeranyl diphosphate synthase, type II: M3M36_06025.
3. trans,trans-Farnesyl diphosphate + Isopentenyl diphosphate <=> Geranylgeranyl diphosphate. trans,trans-Farnesyl diphosphate + Isopentenyl diphosphate <=> Diphosphate + Geranylgeranyl diphosphate (R02061, EC 2.5.1.29). Catalysed by geranylgeranyl diphosphate synthase, type II: M3M36_06025.

Reaction sequence 4 (genes listed for only part of it)
1. L-Aspartate <=> 4-Phospho-L-aspartate. Reaction R00480 (M3M36_00175), as in step 1 of reaction sequence 2.
2. 4-Phospho-L-aspartate <=> L-Aspartate 4-semialdehyde. Reaction R02291 (M3M36_00195), as in step 2 of reaction sequence 2.
3. L-Aspartate 4-semialdehyde <=> (2S,4S)-4-Hydroxy-2,3,4,5-tetrahydrodipicolinate. L-Aspartate 4-semialdehyde + Pyruvate <=> (2S,4S)-4-Hydroxy-2,3,4,5-tetrahydrodipicolinate + H2O (R10147, EC 4.3.3.7). Catalysed by 4-hydroxy-tetrahydrodipicolinate synthase: dapA (M3M36_01405).
4. (2S,4S)-4-Hydroxy-2,3,4,5-tetrahydrodipicolinate <=> 2,3,4,5-Tetrahydrodipicolinate. 2,3,4,5-Tetrahydrodipicolinate + NAD+ + H2O <=> (2S,4S)-4-Hydroxy-2,3,4,5-tetrahydrodipicolinate + NADH + H+ (R04198, EC 1.17.1.8). Catalysed by 4-hydroxy-tetrahydrodipicolinate reductase: dapB (M3M36_01400). Alternatively: 2,3,4,5-Tetrahydrodipicolinate + NADP+ + H2O <=> (2S,4S)-4-Hydroxy-2,3,4,5-tetrahydrodipicolinate + NADPH + H+ (R04199, EC 1.17.1.8). Catalysed by 4-hydroxy-tetrahydrodipicolinate reductase: dapB.
5. 2,3,4,5-Tetrahydrodipicolinate <=> LL-2,6-Diaminoheptanedioate. Reaction R07613. No gene is listed for this step.
6. LL-2,6-Diaminoheptanedioate <=> meso-2,6-Diaminoheptanedioate. Reaction R02735. No gene is listed for this step.
7. meso-2,6-Diaminoheptanedioate <=> L-Lysine. meso-2,6-Diaminoheptanedioate <=> L-Lysine + CO2 (R00451, EC 4.1.1.20). Catalysed by diaminopimelate decarboxylase: lysA (M3M36_01420).

Reaction sequence 5 (genes listed for only part of it)
1. Acetyl-CoA <=> Acetoacetyl-CoA. Reaction R00238. No gene is listed for this step.
2. Acetoacetyl-CoA + Acetyl-CoA <=> (S)-3-Hydroxy-3-methylglutaryl-CoA. (S)-3-Hydroxy-3-methylglutaryl-CoA + CoA <=> Acetyl-CoA + H2O + Acetoacetyl-CoA (R01978, EC 2.3.3.10). Catalysed by hydroxymethylglutaryl-CoA synthase: M3M36_00300.
3. (S)-3-Hydroxy-3-methylglutaryl-CoA <=> (R)-Mevalonate. Reaction R02082. No gene is listed for this step.
4. (R)-Mevalonate <=> (R)-5-Phosphomevalonate. ATP + (R)-Mevalonate <=> ADP + (R)-5-Phosphomevalonate (R02245, EC 2.7.1.36). Catalysed by mevalonate kinase: mvk (M3M36_01435).
5. (R)-5-Phosphomevalonate <=> (R)-5-Diphosphomevalonate. ATP + (R)-5-Phosphomevalonate <=> ADP + (R)-5-Diphosphomevalonate (R03245, EC 2.7.4.2). Catalysed by phosphomevalonate kinase: M3M36_01445.
6. (R)-5-Diphosphomevalonate <=> Isopentenyl diphosphate. ATP + (R)-5-Diphosphomevalonate <=> ADP + Orthophosphate + Isopentenyl diphosphate + CO2 (R01121, EC 4.1.1.33). Catalysed by diphosphomevalonate decarboxylase: mvaD (M3M36_01440).
7. Isopentenyl diphosphate <=> Dimethylallyl diphosphate (R01123, EC 5.3.3.2). Catalysed by isopentenyl-diphosphate Delta-isomerase: fni (M3M36_01450).

Reaction sequence 6 (genes listed for only part of it)
1. Ammonia <=> L-Glutamine. ATP + L-Glutamate + Ammonia <=> ADP + Orthophosphate + L-Glutamine (R00253, EC 6.3.1.2). Catalysed by glutamine synthetase: glnA (M3M36_06620).
2. L-Glutamine <=> Carbamoyl phosphate. 2 ATP + L-Glutamine + HCO3- + H2O <=> 2 ADP + Orthophosphate + L-Glutamate + Carbamoyl phosphate (R00575, EC 6.3.5.5). Catalysed by carbamoyl-phosphate synthase large subunit: M3M36_01290, carB (M3M36_05875); carbamoyl-phosphate synthase small subunit: M3M36_01295, M3M36_05870.
3. Carbamoyl phosphate <=> L-Citrulline. Carbamoyl phosphate + L-Ornithine <=> Orthophosphate + L-Citrulline (R01398, EC 2.1.3.3). Catalysed by ornithine carbamoyltransferase: argF (M3M36_02835).
4. L-Citrulline <=> N-(L-Arginino)succinate. ATP + L-Citrulline + L-Aspartate <=> AMP + Diphosphate + N-(L-Arginino)succinate (R01954, EC 6.3.4.5). Catalysed by argininosuccinate synthase: M3M36_03570.
5. N-(L-Arginino)succinate <=> L-Arginine. N-(L-Arginino)succinate <=> Fumarate + L-Arginine (R01086, EC 4.3.2.1). Catalysed by argininosuccinate lyase: argH (M3M36_03565).
6. L-Arginine <=> CO2 + Ammonia. Reaction R13308. No gene is listed for this step.

Reaction sequence 7 (genes listed for only part of it)
1. Phosphoenolpyruvate + D-Erythrose 4-phosphate <=> 2-Dehydro-3-deoxy-D-arabino-heptonate 7-phosphate. Reaction R01826. No gene is listed for this step.
2. 2-Dehydro-3-deoxy-D-arabino-heptonate 7-phosphate <=> 3-Dehydroquinate. Reaction R03083. No gene is listed for this step.
3. 3-Dehydroquinate <=> 3-Dehydroshikimate. 3-Dehydroquinate <=> 3-Dehydroshikimate + H2O (R03084, EC 4.2.1.10). Catalysed by 3-dehydroquinate dehydratase I: aroD (M3M36_05395).
4. 3-Dehydroshikimate <=> Shikimate. Reaction R02413. No gene is listed for this step.
5. Shikimate <=> Shikimate 3-phosphate. ATP + Shikimate <=> ADP + Shikimate 3-phosphate (R02412, EC 2.7.1.71). Catalysed by shikimate kinase: M3M36_05370.
6. Shikimate 3-phosphate <=> 5-O-(1-Carboxyvinyl)-3-phosphoshikimate. Phosphoenolpyruvate + Shikimate 3-phosphate <=> Orthophosphate + 5-O-(1-Carboxyvinyl)-3-phosphoshikimate (R03460, EC 2.5.1.19). Catalysed by 3-phosphoshikimate 1-carboxyvinyltransferase: aroA (M3M36_05380).
7. 5-O-(1-Carboxyvinyl)-3-phosphoshikimate <=> Chorismate. 5-O-(1-Carboxyvinyl)-3-phosphoshikimate <=> Chorismate + Orthophosphate (R01714, EC 4.2.3.5). Catalysed by chorismate synthase: aroC (M3M36_05385).

Further reactions
- (S)-3-Hydroxy-3-methylglutaryl-CoA <=> (R)-Mevalonate. (R)-Mevalonate + CoA + 2 NAD+ <=> (S)-3-Hydroxy-3-methylglutaryl-CoA + 2 NADH + 2 H+ (R02081, EC 1.1.1.88). Catalysed by hydroxymethylglutaryl-CoA reductase: M3M36_04510.
- Pyruvate <=> (S)-2-Acetolactate. (S)-2-Acetolactate + CO2 <=> 2 Pyruvate (R00226, EC 2.2.1.6). Catalysed by acetolactate synthase I/II/III large subunit: alsS (M3M36_00880).
- 3-Methyl-2-oxobutanoic acid <=> L-Valine. L-Valine + 2-Oxoglutarate <=> 3-Methyl-2-oxobutanoic acid + L-Glutamate (R01214, EC 2.6.1.42). Catalysed by branched-chain amino acid aminotransferase: M3M36_06465.
- 2-Oxobutanoate <=> (S)-2-Aceto-2-hydroxybutanoate. Pyruvate + 2-Oxobutanoate <=> (S)-2-Aceto-2-hydroxybutanoate + CO2 (R08648, EC 2.2.1.6). Catalysed by acetolactate synthase I/II/III large subunit: alsS.
- (S)-3-Methyl-2-oxopentanoic acid <=> L-Isoleucine. L-Isoleucine + 2-Oxoglutarate <=> (S)-3-Methyl-2-oxopentanoic acid + L-Glutamate (R02199, EC 2.6.1.42). Catalysed by branched-chain amino acid aminotransferase: M3M36_06465.
- Glycine <=> L-Serine. 5,10-Methylenetetrahydrofolate + Glycine + H2O <=> Tetrahydrofolate + L-Serine (R00945, EC 2.1.2.1). Catalysed by glycine hydroxymethyltransferase: M3M36_00475.
- Riboflavin <=> FMN. ATP + Riboflavin <=> ADP + FMN (R00549, EC 2.7.1.26). Catalysed by riboflavin kinase / FMN adenylyltransferase: ribF (M3M36_01195).
- FMN <=> FAD. ATP + FMN <=> Diphosphate + FAD (R00161, EC 2.7.7.2). Catalysed by riboflavin kinase / FMN adenylyltransferase: ribF.
- Anthraniloyl-CoA <=> 2-Methylquinolin-4-ol. Anthraniloyl-CoA + 2 Malonyl-CoA <=> 2-Methylquinolin-4-ol + 3 CO2 + 3 CoA (R12049, EC 2.3.1.-). Catalysed by acyl carrier protein: M3M36_04630, M3M36_05780.
- Indoleglycerol phosphate <=> Indole. Indoleglycerol phosphate <=> Indole + D-Glyceraldehyde 3-phosphate (R02340, EC 4.2.1.20). Catalysed by tryptophan synthase alpha chain: trpA; tryptophan synthase beta chain: trpB.
- L-Methionine <=> S-Adenosyl-L-methionine. Orthophosphate + Diphosphate + S-Adenosyl-L-methionine <=> ATP + L-Methionine + H2O (R00177, EC 2.5.1.6). Catalysed by S-adenosylmethionine synthetase: metK (M3M36_05915).
- L-Serine <=> O-Acetyl-L-serine. L-Serine + Acetyl-CoA <=> O-Acetyl-L-serine + CoA (R00586, EC 2.3.1.30). Catalysed by serine O-acetyltransferase: M3M36_00555.
- 2-Dehydropantoate <=> (R)-Pantoate. (R)-Pantoate + NADP+ <=> 2-Dehydropantoate + NADPH + H+ (R02472, EC 1.1.1.169). Catalysed by 2-dehydropantoate 2-reductase: M3M36_04100.
- dTDP-glucose <=> dTDP-4-oxo-6-deoxy-D-glucose. dTDP-glucose <=> dTDP-4-oxo-6-deoxy-D-glucose + H2O (R06513, EC 4.2.1.46). Catalysed by dTDP-glucose 4,6-dehydratase: rfbB (M3M36_00580).
- trans,trans-Farnesyl diphosphate <=> di-trans,poly-cis-Undecaprenyl diphosphate. trans,trans-Farnesyl diphosphate + 8 Isopentenyl diphosphate <=> di-trans,poly-cis-Undecaprenyl diphosphate + 8 Diphosphate (R06447, EC 2.5.1.31). Catalysed by undecaprenyl diphosphate synthase: M3M36_06545.
- Acyl-carrier protein + Malonyl-CoA <=> Malonyl-[acyl-carrier protein]. Malonyl-CoA + Acyl-carrier protein <=> CoA + Malonyl-[acyl-carrier protein] (R01626, EC 2.3.1.39). Catalysed by [acyl-carrier-protein] S-malonyltransferase: M3M36_04640.
- Acetyl-CoA <=> Malonyl-CoA. ATP + Acetyl-CoA + HCO3- <=> ADP + Orthophosphate + Malonyl-CoA (R00742, EC 6.4.1.2). Catalysed by acetyl-CoA carboxylase, biotin carboxylase subunit: M3M36_04665; acetyl-CoA carboxylase carboxyl transferase subunit alpha: M3M36_04675; acetyl-CoA carboxylase carboxyl transferase subunit beta: accD (M3M36_04670); acetyl-CoA carboxylase biotin carboxyl carrier protein: accB (M3M36_04655).
- Malonyl-CoA <=> Dodecanoyl-[acyl-carrier protein]. Malonyl-CoA + Acetyl-CoA <=> Dodecanoyl-[acyl-carrier protein] (R11671). Catalysed by 3-oxoacyl-[acyl-carrier protein] reductase: M3M36_01465, M3M36_04645, M3M36_05455; [acyl-carrier-protein] S-malonyltransferase: M3M36_04640.
- Pyruvate <=> Phosphoenolpyruvate. ATP + Pyruvate <=> ADP + Phosphoenolpyruvate (R00200, EC 2.7.1.40). Catalysed by pyruvate kinase: pyk (M3M36_00440).
- Dimethylallyl diphosphate <=> tRNA containing 6-isopentenyladenosine. Dimethylallyl diphosphate + tRNA adenine <=> Diphosphate + tRNA containing 6-isopentenyladenosine (R01122, EC 2.5.1.75). Catalysed by tRNA dimethylallyltransferase: miaA (M3M36_02215).
- (S)-2-Acetolactate <=> (R)-Acetoin. (S)-2-Acetolactate <=> (R)-Acetoin + CO2 (R02948, EC 4.1.1.5). Catalysed by acetolactate decarboxylase: budA (M3M36_02025).
- L-Glutamate <=> L-Glutamyl 5-phosphate. ATP + L-Glutamate <=> ADP + L-Glutamyl 5-phosphate (R00239, EC 2.7.2.11). Catalysed by glutamate 5-kinase: proB (M3M36_00565).
- L-Glutamate <=> N-Acetyl-L-glutamate. Acetyl-CoA + L-Glutamate <=> CoA + N-Acetyl-L-glutamate (R00259, EC 2.3.1.1). Catalysed by glutamate N-acetyltransferase / amino-acid N-acetyltransferase: argJ (M3M36_02845).
- N-Acetyl-L-glutamate <=> N-Acetyl-L-glutamate 5-phosphate. ATP + N-Acetyl-L-glutamate <=> ADP + N-Acetyl-L-glutamate 5-phosphate (R02649, EC 2.7.2.8). Catalysed by acetylglutamate kinase: M3M36_02850.
- 3-Phospho-D-glycerate <=> 3-Phospho-D-glyceroyl phosphate. ATP + 3-Phospho-D-glycerate <=> ADP + 3-Phospho-D-glyceroyl phosphate (R01512, EC 2.7.2.3). Catalysed by phosphoglycerate kinase: M3M36_04010.
- 3-Phospho-D-glycerate <=> 3-Phosphonooxypyruvate. 3-Phospho-D-glycerate + NAD+ <=> 3-Phosphonooxypyruvate + NADH + H+ (R01513, EC 1.1.1.95). Catalysed by D-3-phosphoglycerate dehydrogenase / 2-oxoglutarate reductase: M3M36_01660, M3M36_02495.
- O-Phospho-L-serine <=> 3-Phosphonooxypyruvate. O-Phospho-L-serine + 2-Oxoglutarate <=> 3-Phosphonooxypyruvate + L-Glutamate (R04173, EC 2.6.1.52). Catalysed by phosphoserine aminotransferase: serC (M3M36_01665).
- L-Cystathionine <=> L-Homocysteine. L-Cystathionine + H2O <=> L-Homocysteine + Ammonia + Pyruvate (R01286, EC 4.4.1.13). Catalysed by cysteine-S-conjugate beta-lyase: M3M36_02600.
- 2-Oxo-5-methylthiopentanoic acid <=> Homomethionine. 2-Oxo-5-methylthiopentanoic acid + L-Amino acid <=> Homomethionine + 2-Oxo acid (R08622, EC 2.6.1.-). Catalysed by branched-chain amino acid aminotransferase: M3M36_06465.
- 2-Phospho-D-glycerate <=> Phosphoenolpyruvate. 2-Phospho-D-glycerate <=> Phosphoenolpyruvate + H2O (R00658, EC 4.2.1.11). Catalysed by enolase 1/2/3: eno (M3M36_05085).
- 2-Phospho-D-glycerate <=> 3-Phospho-D-glycerate (R01518, EC 5.4.2.11). Catalysed by 2,3-bisphosphoglycerate-dependent phosphoglycerate mutase: M3M36_00505, gpmA (M3M36_04040).
- Ammonia <=> L-Glutamine. L-Glutamine + H2O <=> L-Glutamate + Ammonia (R00256, EC 3.5.1.2, 6.3.5.5). Catalysed by carbamoyl-phosphate synthase large subunit: M3M36_01290, carB; carbamoyl-phosphate synthase small subunit: M3M36_01295, M3M36_05870; phosphoribosylformylglycinamidine synthase subunit PurQ / glutaminase: purQ (M3M36_03660).
- L-Proline <=> (S)-1-Pyrroline-5-carboxylate. L-Proline + NAD+ <=> (S)-1-Pyrroline-5-carboxylate + NADH + H+ (R01248, EC 1.5.1.2). Catalysed by pyrroline-5-carboxylate reductase: M3M36_00975.
- L-Proline <=> (S)-1-Pyrroline-5-carboxylate. L-Proline + NADP+ <=> (S)-1-Pyrroline-5-carboxylate + NADPH + H+ (R01251, EC 1.5.1.2). Catalysed by pyrroline-5-carboxylate reductase: M3M36_00975.
- Phosphatidate <=> CDP-diacylglycerol. CTP + Phosphatidate <=> Diphosphate + CDP-diacylglycerol (R01799, EC 2.7.7.41). Catalysed by phosphatidate cytidylyltransferase: M3M36_06550.
- Phosphatidate <=> 1-Acyl-sn-glycerol 3-phosphate. Phosphatidate + CoA <=> 1-Acyl-sn-glycerol 3-phosphate + Acyl-CoA (R02241, EC 2.3.1.51). Catalysed by 1-acyl-sn-glycerol-3-phosphate acyltransferase: M3M36_00210.
- 1,2-Diacyl-sn-glycerol <=> Phosphatidate. ATP + 1,2-Diacyl-sn-glycerol <=> ADP + Phosphatidate (R02240, EC 2.7.1.107). Catalysed by diacylglycerol kinase (ATP): M3M36_06280.
- L-Glutamate 5-semialdehyde <=> L-Glutamyl 5-phosphate. L-Glutamate 5-semialdehyde + Orthophosphate + NADP+ <=> L-Glutamyl 5-phosphate + NADPH + H+ (R03313, EC 1.2.1.41). Catalysed by glutamate-5-semialdehyde dehydrogenase: M3M36_00570.
- N-Acetyl-L-glutamate 5-semialdehyde <=> N-Acetyl-L-glutamate 5-phosphate. N-Acetyl-L-glutamate 5-semialdehyde + Orthophosphate + NADP+ <=> N-Acetyl-L-glutamate 5-phosphate + NADPH + H+ (R03443, EC 1.2.1.38). Catalysed by N-acetyl-gamma-glutamyl-phosphate reductase: argC (M3M36_02840).
- sn-Glycerol 3-phosphate <=> Glycerone phosphate. sn-Glycerol 3-phosphate + NAD+ <=> Glycerone phosphate + NADH + H+ (R00842, EC 1.1.1.94). Catalysed by glycerol-3-phosphate dehydrogenase (NAD(P)+): M3M36_02110.
- sn-Glycerol 3-phosphate <=> Glycerone phosphate. sn-Glycerol 3-phosphate + NADP+ <=> Glycerone phosphate + NADPH + H+ (R00844, EC 1.1.1.94). Catalysed by glycerol-3-phosphate dehydrogenase (NAD(P)+): M3M36_02110.
- sn-Glycerol 3-phosphate <=> 1-Acyl-sn-glycerol 3-phosphate. Acyl phosphate + sn-Glycerol 3-phosphate <=> 1-Acyl-sn-glycerol 3-phosphate + Orthophosphate (R12241, EC 2.3.1.275). Catalysed by acyl phosphate:glycerol-3-phosphate acyltransferase: plsY (M3M36_01270).
- D-Ribulose 5-phosphate <=> D-Xylulose 5-phosphate (R01529, EC 5.1.3.1). Catalysed by ribulose-phosphate 3-epimerase: rpe (M3M36_01870).
- D-Glyceraldehyde 3-phosphate <=> Glycerone phosphate (R01015, EC 5.3.1.1). Catalysed by triosephosphate isomerase (TIM): tpiA (M3M36_05080).
- D-Glyceraldehyde 3-phosphate <=> 3-Phospho-D-glyceroyl phosphate. D-Glyceraldehyde 3-phosphate + Orthophosphate + NAD+ <=> 3-Phospho-D-glyceroyl phosphate + NADH + H+ (R01061, EC 1.2.1.12). Catalysed by glyceraldehyde 3-phosphate dehydrogenase (phosphorylating): gap (M3M36_04605).
- D-Ribose 5-phosphate <=> 5-Phospho-alpha-D-ribose 1-diphosphate. ATP + D-Ribose 5-phosphate <=> AMP + 5-Phospho-alpha-D-ribose 1-diphosphate (R01049, EC 2.7.6.1). Catalysed by ribose-phosphate pyrophosphokinase: M3M36_01550, M3M36_03400.
- D-Ribose 5-phosphate <=> D-Ribulose 5-phosphate (R01056, EC 5.3.1.6). Catalysed by ribose 5-phosphate isomerase A: rpiA (M3M36_03535).
- Indole <=> L-Tryptophan. L-Serine + Indole <=> L-Tryptophan + H2O (R00674, EC 4.2.1.20). Catalysed by tryptophan synthase alpha chain: trpA; tryptophan synthase beta chain: trpB.
- 2,3,4,5-Tetrahydrodipicolinate <=> N-Acetyl-L-2-amino-6-oxopimelate. 2,3,4,5-Tetrahydrodipicolinate + Acetyl-CoA + H2O <=> N-Acetyl-L-2-amino-6-oxopimelate + CoA (R04364, EC 2.3.1.89). Catalysed by tetrahydrodipicolinate N-acetyltransferase: dapD (M3M36_01415).
- Prephenate <=> 3-(4-Hydroxyphenyl)pyruvate. Prephenate + NAD+ <=> 3-(4-Hydroxyphenyl)pyruvate + CO2 + NADH + H+ (R01728, EC 1.3.1.12). Catalysed by prephenate dehydrogenase: M3M36_05375.
- D-Glucose 1-phosphate <=> alpha-D-Glucose 6-phosphate (R00959, EC 5.4.2.2). Catalysed by phosphoglucomutase: M3M36_02075.
- alpha-D-Glucose 6-phosphate <=> beta-D-Glucose 6-phosphate (R02739, EC 5.3.1.9). Catalysed by glucose-6-phosphate isomerase: M3M36_05270.
- beta-D-Glucose 6-phosphate <=> D-Glucono-1,5-lactone 6-phosphate. beta-D-Glucose 6-phosphate + NADP+ <=> D-Glucono-1,5-lactone 6-phosphate + NADPH + H+ (R02736, EC 1.1.1.363, 1.1.1.49). Catalysed by glucose-6-phosphate 1-dehydrogenase: zwf (M3M36_03465).
- D-Glucono-1,5-lactone 6-phosphate <=> 6-Phospho-D-gluconate. D-Glucono-1,5-lactone 6-phosphate + H2O <=> 6-Phospho-D-gluconate (R02035, EC 3.1.1.31). Catalysed by 6-phosphogluconolactonase: M3M36_06495.
- 6-Phospho-D-gluconate <=> D-Ribulose 5-phosphate. 6-Phospho-D-gluconate + NADP+ <=> D-Ribulose 5-phosphate + CO2 + NADPH + H+ (R01528, EC 1.1.1.44). Catalysed by 6-phosphogluconate dehydrogenase: gnd (M3M36_05810).
- 6-Phospho-D-gluconate <=> D-Ribulose 5-phosphate. 6-Phospho-D-gluconate + NAD+ <=> D-Ribulose 5-phosphate + CO2 + NADH + H+ (R10221, EC 1.1.1.343). Catalysed by 6-phosphogluconate dehydrogenase: gnd.
- beta-D-Glucose 6-phosphate <=> D-Glucono-1,5-lactone 6-phosphate. beta-D-Glucose 6-phosphate + NAD+ <=> D-Glucono-1,5-lactone 6-phosphate + NADH + H+ (R10907, EC 1.1.1.363). Catalysed by glucose-6-phosphate 1-dehydrogenase: zwf.
- alpha-D-Glucose 6-phosphate <=> beta-D-Fructose 6-phosphate (R02740, EC 5.3.1.9). Catalysed by glucose-6-phosphate isomerase: M3M36_05270.
- alpha-D-Glucose 6-phosphate <=> D-Fructose 6-phosphate (R13199, EC 5.3.1.9). Catalysed by glucose-6-phosphate isomerase: M3M36_05270.
- D-Glucose 1-phosphate <=> D-Glucose 6-phosphate (R08639, EC 5.4.2.2). Catalysed by phosphoglucomutase: M3M36_02075.
- D-Glucose 6-phosphate <=> D-Glucose. ATP + D-Glucose <=> ADP + D-Glucose 6-phosphate (R00299, EC 2.7.1.2). Catalysed by glucokinase: M3M36_06150.
- D-Gluconic acid <=> 6-Phospho-D-gluconate. ATP + D-Gluconic acid <=> ADP + 6-Phospho-D-gluconate (R01737, EC 2.7.1.12). Catalysed by gluconokinase: gntK (M3M36_05815).
- D-Glucose 6-phosphate <=> D-Fructose 6-phosphate (R00771, EC 5.3.1.9). Catalysed by glucose-6-phosphate isomerase: M3M36_05270.
- 1D-myo-Inositol 3-phosphate <=> myo-Inositol. 1D-myo-Inositol 3-phosphate + H2O <=> myo-Inositol + Orthophosphate (R01187, EC 3.1.3.25). Catalysed by myo-inositol-1(or 4)-monophosphatase: M3M36_01160.
- alpha,alpha-Trehalose <=> D-Glucose. alpha,alpha-Trehalose + Orthophosphate <=> D-Glucose + beta-D-Glucose 1-phosphate (R02727, EC 2.4.1.64). Catalysed by alpha,alpha-trehalose phosphorylase: M3M36_03605.
- L-Homoserine <=> O-Succinyl-L-homoserine. Succinyl-CoA + L-Homoserine <=> CoA + O-Succinyl-L-homoserine (R01777, EC 2.3.1.46). Catalysed by homoserine O-succinyltransferase/O-acetyltransferase: M3M36_02615.
- O-Succinyl-L-homoserine <=> Succinate + L-Cystathionine. O-Succinyl-L-homoserine + L-Cysteine <=> L-Cystathionine + Succinate (R03260, EC 2.5.1.48). Catalysed by cystathionine gamma-synthase: M3M36_02605.
- AMP <=> ADP. ATP + AMP <=> 2 ADP (R00127, EC 2.7.4.3). Catalysed by adenylate kinase: M3M36_03010.
- IMP <=> 1-(5'-Phosphoribosyl)-5-formamido-4-imidazolecarboxamide. IMP + H2O <=> 1-(5'-Phosphoribosyl)-5-formamido-4-imidazolecarboxamide (R01127, EC 3.5.4.10). Catalysed by phosphoribosylaminoimidazolecarboxamide formyltransferase / IMP cyclohydrolase: purH (M3M36_03635).
- IMP <=> Xanthosine 5'-phosphate. IMP + NAD+ + H2O <=> Xanthosine 5'-phosphate + NADH + H+ (R01130, EC 1.1.1.205). Catalysed by IMP dehydrogenase: M3M36_06450, M3M36_06455.
- Xanthosine 5'-phosphate <=> Xanthine. Xanthosine 5'-phosphate + Diphosphate <=> Xanthine + 5-Phospho-alpha-D-ribose 1-diphosphate (R02142, EC 2.4.2.22, 2.4.2.8). Catalysed by hypoxanthine phosphoribosyltransferase: hpt (M3M36_05020); xanthine phosphoribosyltransferase: M3M36_02745.
- L-Asparagine <=> L-Aspartate. L-Asparagine + H2O <=> L-Aspartate + Ammonia (R00485, EC 3.5.1.1). Catalysed by L-asparaginase: M3M36_00470.
- (S)-Lactate <=> Pyruvate. (S)-Lactate + NAD+ <=> Pyruvate + NADH + H+ (R00703, EC 1.1.1.27). Catalysed by L-lactate dehydrogenase: M3M36_04455.
- 5-Phosphoribosylamine <=> 5-Phospho-alpha-D-ribose 1-diphosphate. 5-Phosphoribosylamine + Diphosphate + L-Glutamate <=> L-Glutamine + 5-Phospho-alpha-D-ribose 1-diphosphate + H2O (R01072, EC 2.4.2.14). Catalysed by amidophosphoribosyltransferase: purF (M3M36_03650).
- L-Leucine <=> 4-Methyl-2-oxopentanoate. L-Leucine + 2-Oxoglutarate <=> 4-Methyl-2-oxopentanoate + L-Glutamate (R01090, EC 2.6.1.42). Catalysed by branched-chain amino acid aminotransferase: M3M36_06465.
- beta-D-Glucose <=> beta-D-Glucose 6-phosphate. ATP + beta-D-Glucose <=> ADP + beta-D-Glucose 6-phosphate (R01600, EC 2.7.1.2). Catalysed by glucokinase: M3M36_06150.
- Apo-[acyl-carrier protein] <=> Acyl-carrier protein. CoA + Apo-[acyl-carrier protein] <=> Adenosine 3',5'-bisphosphate + Acyl-carrier protein (R01625, EC 2.7.8.7). Catalysed by holo-[acyl-carrier protein] synthase: acpS (M3M36_04835).
- alpha-D-Glucose <=> alpha-D-Glucose 6-phosphate. ATP + alpha-D-Glucose <=> ADP + alpha-D-Glucose 6-phosphate (R01786, EC 2.7.1.2). Catalysed by glucokinase: M3M36_06150.
- N-Acetylornithine <=> N-Acetyl-L-glutamate 5-semialdehyde. N-Acetylornithine + 2-Oxoglutarate <=> N-Acetyl-L-glutamate 5-semialdehyde + L-Glutamate (R02283, EC 2.6.1.11). Catalysed by acetylornithine/N-succinyldiaminopimelate aminotransferase: M3M36_02860.
- N6-Acetyl-LL-2,6-diaminoheptanedioate <=> LL-2,6-Diaminoheptanedioate. N6-Acetyl-LL-2,6-diaminoheptanedioate + H2O <=> Acetate + LL-2,6-Diaminoheptanedioate (R02733, EC 3.5.1.47). Catalysed by N-acetyldiaminopimelate deacetylase: M3M36_01410.
- (R,R)-Butane-2,3-diol <=> (R)-Acetoin. (R,R)-Butane-2,3-diol + NAD+ <=> (R)-Acetoin + NADH + H+ (R02946, EC 1.1.1.4). Catalysed by (R,R)-butanediol dehydrogenase / meso-butanediol dehydrogenase / diacetyl reductase: M3M36_00850, M3M36_00855.
- 5-Phosphoribosylamine <=> 5'-Phosphoribosylglycinamide. ATP + 5-Phosphoribosylamine + Glycine <=> ADP + Orthophosphate + 5'-Phosphoribosylglycinamide (R04144, EC 6.3.4.13). Catalysed by phosphoribosylamine---glycine ligase: purD (M3M36_03630).
- 5'-Phosphoribosylglycinamide <=> 5'-Phosphoribosyl-N-formylglycinamide. 10-Formyltetrahydrofolate + 5'-Phosphoribosylglycinamide <=> Tetrahydrofolate + 5'-Phosphoribosyl-N-formylglycinamide (R04325, EC 2.1.2.2). Catalysed by phosphoribosylglycinamide formyltransferase 1: purN (M3M36_03640).
- 5'-Phosphoribosyl-N-formylglycinamide <=> 2-(Formamido)-N1-(5'-phosphoribosyl)acetamidine. ATP + 5'-Phosphoribosyl-N-formylglycinamide + L-Glutamine + H2O <=> ADP + Orthophosphate + 2-(Formamido)-N1-(5'-phosphoribosyl)acetamidine + L-Glutamate (R04463, EC 6.3.5.3). Catalysed by phosphoribosylformylglycinamidine synthase subunit PurS: purS (M3M36_03665); phosphoribosylformylglycinamidine synthase subunit PurQ / glutaminase: purQ; phosphoribosylformylglycinamidine synthase subunit PurL: purL (M3M36_03655).
- 2-(Formamido)-N1-(5'-phosphoribosyl)acetamidine <=> Aminoimidazole ribotide. ATP + 2-(Formamido)-N1-(5'-phosphoribosyl)acetamidine <=> ADP + Orthophosphate + Aminoimidazole ribotide (R04208, EC 6.3.3.1). Catalysed by phosphoribosylformylglycinamidine cyclo-ligase: purM (M3M36_03645).
- Aminoimidazole ribotide <=> 5-Carboxyamino-1-(5-phospho-D-ribosyl)imidazole. ATP + Aminoimidazole ribotide + HCO3- <=> ADP + Orthophosphate + 5-Carboxyamino-1-(5-phospho-D-ribosyl)imidazole (R07404, EC 6.3.4.18). Catalysed by 5-(carboxyamino)imidazole ribonucleotide synthase: purK (M3M36_03675).
- 5-Carboxyamino-1-(5-phospho-D-ribosyl)imidazole <=> 1-(5-Phospho-D-ribosyl)-5-amino-4-imidazolecarboxylate (R07405, EC 5.4.99.18). Catalysed by 5-(carboxyamino)imidazole ribonucleotide mutase: purE (M3M36_03680).
- 1-(5-Phospho-D-ribosyl)-5-amino-4-imidazolecarboxylate <=> 1-(5'-Phosphoribosyl)-5-amino-4-(N-succinocarboxamide)-imidazole. ATP + 1-(5-Phospho-D-ribosyl)-5-amino-4-imidazolecarboxylate + L-Aspartate <=> ADP + Orthophosphate + 1-(5'-Phosphoribosyl)-5-amino-4-(N-succinocarboxamide)-imidazole (R04591, EC 6.3.2.6). Catalysed by phosphoribosylaminoimidazole-succinocarboxamide synthase: M3M36_03670.
- 1-(5'-Phosphoribosyl)-5-amino-4-(N-succinocarboxamide)-imidazole <=> 1-(5'-Phosphoribosyl)-5-amino-4-imidazolecarboxamide. 1-(5'-Phosphoribosyl)-5-amino-4-(N-succinocarboxamide)-imidazole <=> Fumarate + 1-(5'-Phosphoribosyl)-5-amino-4-imidazolecarboxamide (R04559, EC 4.3.2.2). Catalysed by adenylosuccinate lyase: purB (M3M36_00905).
- 1-(5'-Phosphoribosyl)-5-amino-4-imidazolecarboxamide <=> 1-(5'-Phosphoribosyl)-5-formamido-4-imidazolecarboxamide. 10-Formyltetrahydrofolate + 1-(5'-Phosphoribosyl)-5-amino-4-imidazolecarboxamide <=> Tetrahydrofolate + 1-(5'-Phosphoribosyl)-5-formamido-4-imidazolecarboxamide (R04560, EC 2.1.2.3). Catalysed by phosphoribosylaminoimidazolecarboxamide formyltransferase / IMP cyclohydrolase: purH.
- N6-Acetyl-LL-2,6-diaminoheptanedioate <=> N-Acetyl-L-2-amino-6-oxopimelate. N6-Acetyl-LL-2,6-diaminoheptanedioate + 2-Oxoglutarate <=> N-Acetyl-L-2-amino-6-oxopimelate + L-Glutamate (R04467, EC 2.6.1.-). Catalysed by aminotransferase: M3M36_01205, M3M36_01210, M3M36_01395.
- meso-2,3-Butanediol <=> (S)-Acetoin. meso-2,3-Butanediol + NAD+ <=> (S)-Acetoin + NADH + H+ (R10504, EC 1.1.1.-). Catalysed by (R,R)-butanediol dehydrogenase / meso-butanediol dehydrogenase / diacetyl reductase: M3M36_00850, M3M36_00855.
- UDP-glucose <=> D-Glucose 1-phosphate. UTP + D-Glucose 1-phosphate <=> Diphosphate + UDP-glucose (R00289, EC 2.7.7.9). Catalysed by UTP--glucose-1-phosphate uridylyltransferase: galU (M3M36_02105).
- D-Fructose <=> D-Fructose 6-phosphate. ATP + D-Fructose <=> ADP + D-Fructose 6-phosphate (R00760, EC 2.7.1.4). Catalysed by fructokinase: M3M36_04250.

Other genes on the map
- plsX (M3M36_05775): phosphate acyltransferase PlsX [K03621; EC 2.3.1.274]

Name of this pathway: Biosynthesis of secondary metabolites - Fructobacillus americanaquae
KEGG pathway fru01110
Class: Pathway map

Modules complete in this genome
- Tryptophan biosynthesis, chorismate => tryptophan (M00023)
- C10-C20 isoprenoid biosynthesis, bacteria (M00364)
- Threonine biosynthesis, aspartate => homoserine => threonine (M00018)
